ROS detoxification in Homo sapiens
Subsystem of Recon4_BRCA (SysBioChalmers/EnzymeConstrained_humanModels), a genome-scale metabolic model of Homo sapiens. It holds 7 reactions and 4 genes.

1. HMR_3960, EC 1.15.1.1
   2 H+ + 2 O2- => H2O2 + O2  (cytosol)
   Genes: SOD3 or SOD2 or SOD1

2. HMR_3980, EC 1.11.1.6
   2 H2O2 => 2 H2O + O2  (cytosol)
   Genes: CAT

3. HMR_3982, EC 1.11.1.6
   2 H2O2 => 2 H2O + O2  (mitochondria)
   Genes: CAT

4. HMR_8409, EC 1.15.1.1
   2 H+ + 2 O2- => H2O2 + O2  (extracellular)
   Genes: SOD3

5. HMR_8410, EC 1.15.1.1
   2 H+ + 2 O2- => H2O2 + O2  (mitochondria)
   Genes: SOD2

6. HMR_8413, EC 1.15.1.1
   2 H+ + 2 O2- => H2O2 + O2  (nucleus)
   Genes: SOD1

7. HMR_8415, EC 1.15.1.1
   2 H+ + 2 O2- => H2O2 + O2  (peroxisome)
   Genes: SOD1